iHN637_Glucose (FrekMown/chemocobra): Glycerophospholipid metabolism
Organism: an organism or community that the file does not name
57 reactions and 11 genes.
The model file names no subsystems; reactions are grouped by the subsystem or pathway that their identifiers have in BiGG, VMH, KEGG or MetaCyc, so a group may be only a fragment of its pathway.

1. Diacylglycerol kinase (n-C12:0) (DAGK120)
   1,2-Diacyl-sn-glycerol (didodecanoyl, n-C12:0) + ATP => ADP + H+ + 1,2-didodecanoyl-sn-glycerol 3-phosphate  (cytosol)
   Genes: CLJU_RS03985

2. CDP-diacylglycerol synthetase (n-C12:0) (DASYN120), EC 2.7.7.41
   CTP + H+ + 1,2-didodecanoyl-sn-glycerol 3-phosphate => CDP-1,2-didodecanoylglycerol + Diphosphate  (cytosol)
   Genes: CLJU_RS06465

3. Phosphatidylglycerol synthase (n-C12:0) (PGSA120), EC 2.7.8.5
   CDP-1,2-didodecanoylglycerol + Glycerol 3-phosphate => CMP + H+ + Phosphatidylglycerophosphate (didodecanoyl, n-C12:0)  (cytosol)
   Genes: CLJU_RS06515

4. Phosphatidylglycerol phosphate phosphatase (n-C14:0) (PGPP120), EC 3.1.3.27
   H2O + Phosphatidylglycerophosphate (didodecanoyl, n-C12:0) => Phosphatidylglycerol (didodecanoyl, n-C12:0) + Phosphate  (cytosol)

5. Cardiolipin synthase (n-C12:0) (CLPNS120)
   2 Phosphatidylglycerol (didodecanoyl, n-C12:0) <=> Cardiolipin (tetradodecanoyl, n-C12:0) + Glycerol  (cytosol)
   Genes: CLJU_RS14325 or CLJU_RS04385

6. Cardiolipin synthase (n-C14:0) (CLPNS140)
   2 Phosphatidylglycerol (ditetradecanoyl, n-C14:0) <=> Cardiolipin (tetratetradecanoyl, n-C14:0) + Glycerol  (cytosol)
   Genes: CLJU_RS14325 or CLJU_RS04385

7. Cardiolipin synthase (n-C16:0) (CLPNS160)
   2 Phosphatidylglycerol (dihexadecanoyl, n-C16:0) <=> Cardiolipin (tetrahexadecanoyl, n-C16:0) + Glycerol  (cytosol)
   Genes: CLJU_RS14325 or CLJU_RS04385

8. Cardiolipin synthase (n-C16:1) (CLPNS161)
   2 Phosphatidylglycerol (dihexadec-9-enoyl, n-C16:1) <=> Cardiolipin (tetrahexadec-9-enoyl, n-C16:1) + Glycerol  (cytosol)
   Genes: CLJU_RS14325 or CLJU_RS04385

9. Cardiolipin synthase (n-C18:0) (CLPNS180)
   2 Phosphatidylglycerol (dioctadecanoyl, n-C18:0) <=> Cardiolipin (tetraoctadecanoyl, n-C18:0) + Glycerol  (cytosol)
   Genes: CLJU_RS14325 or CLJU_RS04385

10. Cardiolipin synthase (n-C18:1) (CLPNS181)
   2 Phosphatidylglycerol (dioctadec-11-enoyl, n-C18:1) <=> Cardiolipin (tetraoctadec-11-enoyl, n-C18:1) + Glycerol  (cytosol)
   Genes: CLJU_RS04385 or CLJU_RS14325

11. Phosphatidylserine syntase (n-C12:0) (PSSA120), EC 2.7.8.8
   CDP-1,2-didodecanoylglycerol + L-Serine => CMP + H+ + Phosphatidylserine (didodecanoyl, n-C12:0)  (cytosol)
   Genes: CLJU_RS01425

12. Phosphatidylserine decarboxylase (n-C12:0) (PSD120), EC 4.1.1.65
   H+ + Phosphatidylserine (didodecanoyl, n-C12:0) => CO2 + Phosphatidylethanolamine (didodecanoyl, n-C12:0)  (cytosol)
   Genes: CLJU_RS00340

13. Diacylglycerol kinase (n-C14:0) (DAGK140)
   1,2-Diacyl-sn-glycerol (ditetradecanoyl, n-C14:0) + ATP => ADP + H+ + 1,2-ditetradecanoyl-sn-glycerol 3-phosphate  (cytosol)
   Genes: CLJU_RS03985

14. CDP-diacylglycerol synthetase (n-C14:0) (DASYN140), EC 2.7.7.41
   CTP + H+ + 1,2-ditetradecanoyl-sn-glycerol 3-phosphate => CDP-1,2-ditetradecanoylglycerol + Diphosphate  (cytosol)
   Genes: CLJU_RS06465

15. Phosphatidylglycerol synthase (n-C14:0) (PGSA140)
   CDP-1,2-ditetradecanoylglycerol + Glycerol 3-phosphate => CMP + H+ + Phosphatidylglycerophosphate (ditetradecanoyl, n-C14:0)  (cytosol)
   Genes: CLJU_RS06515

16. Phosphatidylglycerol phosphate phosphatase (n-C14:0) (PGPP140)
   H2O + Phosphatidylglycerophosphate (ditetradecanoyl, n-C14:0) => Phosphatidylglycerol (ditetradecanoyl, n-C14:0) + Phosphate  (cytosol)

17. Phosphatidylserine syntase (n-C14:0) (PSSA140)
   CDP-1,2-ditetradecanoylglycerol + L-Serine => CMP + H+ + Phosphatidylserine (ditetradecanoyl, n-C14:0)  (cytosol)
   Genes: CLJU_RS01425

18. Phosphatidylserine decarboxylase (n-C14:0) (PSD140)
   H+ + Phosphatidylserine (ditetradecanoyl, n-C14:0) => CO2 + Phosphatidylethanolamine (ditetradecanoyl, n-C14:0)  (cytosol)
   Genes: CLJU_RS00340

19. Diacylglycerol kinase (n-C16:0) (DAGK160), EC 2.7.1.107
   1,2-Diacyl-sn-glycerol (dihexadecanoyl, n-C16:0) + ATP => ADP + H+ + 1,2-dihexadecanoyl-sn-glycerol 3-phosphate  (cytosol)
   Genes: CLJU_RS03985

20. CDP-diacylglycerol synthetase (n-C16:0) (DASYN160), EC 2.7.7.41
   CTP + H+ + 1,2-dihexadecanoyl-sn-glycerol 3-phosphate => CDP-1,2-dihexadecanoylglycerol + Diphosphate  (cytosol)
   Genes: CLJU_RS06465

21. Phosphatidylglycerol synthase (n-C16:0) (PGSA160), EC 2.7.8.5
   CDP-1,2-dihexadecanoylglycerol + Glycerol 3-phosphate => CMP + H+ + Phosphatidylglycerophosphate (dihexadecanoyl, n-C16:0)  (cytosol)
   Genes: CLJU_RS06515

22. Phosphatidylglycerol phosphate phosphatase (n-C16:0) (PGPP160), EC 3.1.3.27
   H2O + Phosphatidylglycerophosphate (dihexadecanoyl, n-C16:0) => Phosphatidylglycerol (dihexadecanoyl, n-C16:0) + Phosphate  (cytosol)

23. Phosphatidylserine syntase (n-C16:0) (PSSA160), EC 2.7.8.8
   CDP-1,2-dihexadecanoylglycerol + L-Serine => CMP + H+ + Phosphatidylserine (dihexadecanoyl, n-C16:0)  (cytosol)
   Genes: CLJU_RS01425

24. Phosphatidylserine decarboxylase (n-C16:0) (PSD160), EC 4.1.1.65
   H+ + Phosphatidylserine (dihexadecanoyl, n-C16:0) => CO2 + Phosphatidylethanolamine (dihexadecanoyl, n-C16:0)  (cytosol)
   Genes: CLJU_RS00340

25. Diacylglycerol kinase (n-C16:1) (DAGK161)
   1,2-Diacyl-sn-glycerol (dihexadec-9-enoyl, n-C16:1) + ATP => ADP + H+ + 1,2-dihexadec-9-enoyl-sn-glycerol 3-phosphate  (cytosol)
   Genes: CLJU_RS03985

26. CDP-diacylglycerol synthetase (n-C16:1) (DASYN161), EC 2.7.7.41
   CTP + H+ + 1,2-dihexadec-9-enoyl-sn-glycerol 3-phosphate => CDP-1,2-dihexadec-9-enoylglycerol + Diphosphate  (cytosol)
   Genes: CLJU_RS06465

27. Phosphatidylglycerol synthase (n-C16:1) (PGSA161), EC 2.7.8.5
   CDP-1,2-dihexadec-9-enoylglycerol + Glycerol 3-phosphate => CMP + H+ + Phosphatidylglycerophosphate (dihexadec-9-enoyl, n-C16:1)  (cytosol)
   Genes: CLJU_RS06515

28. Phosphatidylglycerol phosphate phosphatase (n-C16:1) (PGPP161), EC 3.1.3.27
   H2O + Phosphatidylglycerophosphate (dihexadec-9-enoyl, n-C16:1) => Phosphatidylglycerol (dihexadec-9-enoyl, n-C16:1) + Phosphate  (cytosol)

29. Phosphatidylserine syntase (n-C16:1) (PSSA161), EC 2.7.8.8
   CDP-1,2-dihexadec-9-enoylglycerol + L-Serine => CMP + H+ + Phosphatidylserine (dihexadec-9-enoyl, n-C16:1)  (cytosol)
   Genes: CLJU_RS01425

30. Phosphatidylserine decarboxylase (n-C16:1) (PSD161), EC 4.1.1.65
   H+ + Phosphatidylserine (dihexadec-9-enoyl, n-C16:1) => CO2 + Phosphatidylethanolamine (dihexadec-9enoyl, n-C16:1)  (cytosol)
   Genes: CLJU_RS00340

31. Diacylglycerol kinase (n-C18:0) (DAGK180)
   1,2-Diacyl-sn-glycerol (dioctadecanoyl, n-C18:0) + ATP => ADP + H+ + 1,2-dioctadecanoyl-sn-glycerol 3-phosphate  (cytosol)
   Genes: CLJU_RS03985

32. CDP-diacylglycerol synthetase (n-C18:0) (DASYN180), EC 2.7.7.41
   CTP + H+ + 1,2-dioctadecanoyl-sn-glycerol 3-phosphate => CDP-1,2-dioctadecanoylglycerol + Diphosphate  (cytosol)
   Genes: CLJU_RS06465

33. Phosphatidylglycerol synthase (n-C18:0) (PGSA180), EC 2.7.8.5
   CDP-1,2-dioctadecanoylglycerol + Glycerol 3-phosphate => CMP + H+ + Phosphatidylglycerophosphate (dioctadecanoyl, n-C18:0)  (cytosol)
   Genes: CLJU_RS06515

34. Phosphatidylglycerol phosphate phosphatase (n-C18:0) (PGPP180), EC 3.1.3.27
   H2O + Phosphatidylglycerophosphate (dioctadecanoyl, n-C18:0) => Phosphatidylglycerol (dioctadecanoyl, n-C18:0) + Phosphate  (cytosol)

35. Phosphatidylserine syntase (n-C18:0) (PSSA180), EC 2.7.8.8
   CDP-1,2-dioctadecanoylglycerol + L-Serine => CMP + H+ + Phosphatidylserine (dioctadecanoyl, n-C18:0)  (cytosol)
   Genes: CLJU_RS01425

36. Phosphatidylserine decarboxylase (n-C18:0) (PSD180), EC 4.1.1.65
   H+ + Phosphatidylserine (dioctadecanoyl, n-C18:0) => CO2 + Phosphatidylethanolamine (dioctadecanoyl, n-C18:0)  (cytosol)
   Genes: CLJU_RS00340

37. Diacylglycerol kinase (n-C18:1) (DAGK181)
   1,2-Diacyl-sn-glycerol (dioctadec-11-enoyl, n-C18:1) + ATP => ADP + H+ + 1,2-dioctadec-11-enoyl-sn-glycerol 3-phosphate  (cytosol)
   Genes: CLJU_RS03985

38. CDP-diacylglycerol synthetase (n-C18:1) (DASYN181), EC 2.7.7.41
   CTP + H+ + 1,2-dioctadec-11-enoyl-sn-glycerol 3-phosphate => CDP-1,2-dioctadec-11-enoylglycerol + Diphosphate  (cytosol)
   Genes: CLJU_RS06465

39. Phosphatidylglycerol synthase (n-C18:1) (PGSA181), EC 2.7.8.5
   CDP-1,2-dioctadec-11-enoylglycerol + Glycerol 3-phosphate => CMP + H+ + Phosphatidylglycerophosphate (dioctadec-11-enoyl, n-C18:1)  (cytosol)
   Genes: CLJU_RS06515

40. Phosphatidylglycerol phosphate phosphatase (n-C18:1) (PGPP181), EC 3.1.3.27
   H2O + Phosphatidylglycerophosphate (dioctadec-11-enoyl, n-C18:1) => Phosphatidylglycerol (dioctadec-11-enoyl, n-C18:1) + Phosphate  (cytosol)

41. Phosphatidylserine syntase (n-C18:1) (PSSA181), EC 2.7.8.8
   CDP-1,2-dioctadec-11-enoylglycerol + L-Serine => CMP + H+ + Phosphatidylserine (dioctadec-11-enoyl, n-C18:1)  (cytosol)
   Genes: CLJU_RS01425

42. Phosphatidylserine decarboxylase (n-C18:1) (PSD181), EC 4.1.1.65
   H+ + Phosphatidylserine (dioctadec-11-enoyl, n-C18:1) => CO2 + Phosphatidylethanolamine (dioctadec-11-enoyl, n-C18:1)  (cytosol)
   Genes: CLJU_RS00340

43. Glycerophosphodiester phosphodiesterase (Glycerophosphocholine) (GPDDA1), EC 3.1.4.2, 3.1.4.46
   Sn-Glycero-3-phosphocholine + H2O => Choline + Glycerol 3-phosphate + H+  (cytosol)
   Genes: CLJU_c21800

44. Glycerol-3-phosphate acyltransferase (C12:0) (G3PAT120), EC 2.3.1.15
   Dodecanoyl-ACP (n-C12:0ACP) + Glycerol 3-phosphate => 1-dodecanoyl-sn-glycerol 3-phosphate + Acyl carrier protein  (cytosol)
   Genes: CLJU_RS06280

45. 1-tetradecanoyl-sn-glycerol 3-phosphate O-acyltransferase (n-C12:0) (AGPAT120), EC 2.3.1.51
   1-dodecanoyl-sn-glycerol 3-phosphate + Dodecanoyl-ACP (n-C12:0ACP) => Acyl carrier protein + 1,2-didodecanoyl-sn-glycerol 3-phosphate  (cytosol)
   Genes: CLJU_RS19340 or CLJU_RS03245

46. Glycerol-3-phosphate acyltransferase (C14:0) (G3PAT140), EC 2.3.1.15
   Glycerol 3-phosphate + Myristoyl-ACP (n-C14:0ACP) => 1-tetradecanoyl-sn-glycerol 3-phosphate + Acyl carrier protein  (cytosol)
   Genes: CLJU_RS06280

47. 1-tetradecanoyl-sn-glycerol 3-phosphate O-acyltransferase (n-C14:0) (AGPAT140), EC 2.3.1.51
   1-tetradecanoyl-sn-glycerol 3-phosphate + Myristoyl-ACP (n-C14:0ACP) => Acyl carrier protein + 1,2-ditetradecanoyl-sn-glycerol 3-phosphate  (cytosol)
   Genes: CLJU_RS19340 or CLJU_RS03245

48. Glycerol-3-phosphate acyltransferase (C16:0) (G3PAT160), EC 2.3.1.15
   Glycerol 3-phosphate + Palmitoyl-ACP (n-C16:0ACP) => 1-hexadecanoyl-sn-glycerol 3-phosphate + Acyl carrier protein  (cytosol)
   Genes: CLJU_RS06280

49. 1-hexadecanoyl-sn-glycerol 3-phosphate O-acyltransferase (n-C16:0) (AGPAT160), EC 2.3.1.51
   1-hexadecanoyl-sn-glycerol 3-phosphate + Palmitoyl-ACP (n-C16:0ACP) => Acyl carrier protein + 1,2-dihexadecanoyl-sn-glycerol 3-phosphate  (cytosol)
   Genes: CLJU_RS19340 or CLJU_RS03245

50. Glycerol-3-phosphate acyltransferase (C16:1) (G3PAT161), EC 2.3.1.15
   Glycerol 3-phosphate + Cis-hexadec-9-enoyl-[acyl-carrier protein] (n-C16:1) => 1-hexadec-9-enoyl-sn-glycerol 3-phosphate + Acyl carrier protein  (cytosol)
   Genes: CLJU_RS06280

51. 1-hexadec-7-enoyl-sn-glycerol 3-phosphate O-acyltransferase (n-C16:1) (AGPAT161), EC 2.3.1.51
   1-hexadec-9-enoyl-sn-glycerol 3-phosphate + Cis-hexadec-9-enoyl-[acyl-carrier protein] (n-C16:1) => Acyl carrier protein + 1,2-dihexadec-9-enoyl-sn-glycerol 3-phosphate  (cytosol)
   Genes: CLJU_RS03245 or CLJU_RS19340

52. Glycerol-3-phosphate acyltransferase (C18:0) (G3PAT180), EC 2.3.1.15
   Glycerol 3-phosphate + Octadecanoyl-ACP (n-C18:0ACP) => 1-octadecanoyl-sn-glycerol 3-phosphate + Acyl carrier protein  (cytosol)
   Genes: CLJU_RS06280

53. 1-octadecanoyl-sn-glycerol 3-phosphate O-acyltransferase (n-C18:0) (AGPAT180), EC 2.3.1.51
   1-octadecanoyl-sn-glycerol 3-phosphate + Octadecanoyl-ACP (n-C18:0ACP) => Acyl carrier protein + 1,2-dioctadecanoyl-sn-glycerol 3-phosphate  (cytosol)
   Genes: CLJU_RS03245 or CLJU_RS19340

54. Glycerol-3-phosphate acyltransferase (C18:1) (G3PAT181), EC 2.3.1.15
   Glycerol 3-phosphate + Cis-octadec-11-enoyl-[acyl-carrier protein] (n-C18:1) => 1-octadec-11-enoyl-sn-glycerol 3-phosphate + Acyl carrier protein  (cytosol)
   Genes: CLJU_RS06280

55. 1-octadec-7-enoyl-sn-glycerol 3-phosphate O-acyltransferase (n-C18:1) (AGPAT181), EC 2.3.1.51
   1-octadec-11-enoyl-sn-glycerol 3-phosphate + Cis-octadec-11-enoyl-[acyl-carrier protein] (n-C18:1) => Acyl carrier protein + 1,2-dioctadec-11-enoyl-sn-glycerol 3-phosphate  (cytosol)
   Genes: CLJU_RS03245 or CLJU_RS19340

56. Glycerophosphodiester phosphodiesterase (Glycerophosphoethanolamine) (GPDDA2), EC 3.1.4.2, 3.1.4.46
   Sn-Glycero-3-phosphoethanolamine + H2O => Ethanolamine + Glycerol 3-phosphate + H+  (cytosol)
   Genes: CLJU_c21800

57. Glycerophosphodiester phosphodiesterase (Glycerophosphoglycerol) (GPDDA4), EC 3.1.4.46
   Glycerophosphoglycerol + H2O => Glycerol 3-phosphate + Glycerol + H+  (cytosol)
   Genes: CLJU_c21800